# beta-Lactam resistance - Chlamydia trachomatis F/SotonF3
KEGG pathway ctrf01501
Organism: Chlamydia trachomatis F/SotonF3 (Prokaryotes > Bacteria > Chlamydiota > Chlamydia)
Projected from a reference pathway through KEGG orthologs, so not all of it need apply to this organism.
Only part of this genome's gene assignments is listed here.
Class: Human Diseases > Drug resistance: antimicrobial

Interactions and regulation (reference wiring, genes placed by orthology)
- Key: -> activation, -| inhibition, => induced expression, =| repressed expression, --- binding, -+- dissociation, ..> indirect effect, -/- lost interaction, ... state change.
- beta-Lactam antibiotics -| SOTONF3_00279 [ftsI]
- beta-Lactam antibiotics -> SOTONF3_00206 [oppF] (indirect effect)

Genes
- SOTONF3_00279: peptidoglycan synthase FtsI [K03587; EC 3.4.16.4]
- SOTONF3_00206: oligopeptide transporter ATP-binding component [K10823]
